Reactions with no subsystem in an organism or community that the file does not name (part 2 of 2)
Subsystem of workspaceFinalTests12thSep (franciscozorrilla/Chalmers-iGEM2018), a genome-scale metabolic model of an organism or community that the file does not name. It holds 359 reactions.

reaction | equation | compartment | EC | gene rule | PMID
r332: 4 hydroxy 2 oxo heptandioate succinate semialdehyde lyase | 2-oxoheptanedioic acid <-> Pyruvate + Succinic semialdehyde | system | - | - | -
r385: Threonine_Aldolase | Acetaldehyde + Glycine <-> L-Threonine | system | - | - | -
r1: 7 mercaptoheptanoylthreonine synthase | 7-mercaptoheptanoic acid + ATP + L-Threonine <-> 7-mercaptoheptanoylthreonine + ADP + Phosphate | system | - | - | -
r387: threonine_synthase | H2O + O-Phospho-L-homoserine <-> Phosphate + L-Threonine | system | - | - | -
r388: Threonyl tRNA synthetase | ATP + L-Threonine + tRNA(Thr) <-> AMP + Diphosphate + L-Threonyl-tRNA(Thr) | system | - | - | -
r87: precorrin 6Y C5 15 methyltransferase decarboxylating | 2 S-Adenosyl-L-methionine + cobalt-dihydro-precorrin 6 <-> 2 S-Adenosyl-L-homocysteine + CO2 + cobalt-precorrin 8 | system | - | - | -
r114: diphthine_synthase | S-Adenosyl-L-methionine + 2-(3-Carboxy-3-aminopropyl)-L-histidine <-> S-Adenosyl-L-homocysteine + 2-[3-Carboxy-3-(methylammonio)propyl]-L-histidine | system | - | - | -
r323: S Adenosyl L methionine tRNA guanine N2 methyltransferase | tRNA containing N2-methylguanine + S-Adenosyl-L-homocysteine <-> S-Adenosyl-L-methionine + tRNA guanine | system | - | - | -
r227: methionine_adenosyltransferase | ATP + H2O + L-Methionine <-> S-Adenosyl-L-methionine + Phosphate + Diphosphate | system | - | - | -
r329: S adenosyl L methionine L histidine N methyltransferase | S-Adenosyl-L-methionine + L-Histidine <-> N(pi)-Methyl-L-histidine + S-Adenosyl-L-homocysteine | system | - | - | -
H4MPTS16a: tetrahydromethanopterin synthesis reaction 16 | S-Adenosyl-L-methionine + monomethylated 7,8-dihydromethanoterin <-> S-Adenosyl-L-homocysteine + 7,8-dihydromethanopterin | system | - | - | -
r88: precorrin 8X methylmutase | Cobyrinate <-> cobalt-precorrin 8 | system | - | - | -
r371: sirohydrochlorin_cobaltochelatase | dihydrosirohydrochlorin <-> cobalt-precorrin 2 | system | - | - | -
r372: sirohydrochlorin dehydrogenase NAD | dihydrosirohydrochlorin + NAD+ <-> NADH + sirohydrochlorin | system | - | - | -
r373: sirohydrochlorin_ferrochetalase | sirohydrochlorin <-> Siroheme | system | - | - | -
r296: phosphoribosylglycinamide_synthase | ATP + Glycine + 5-Phospho-beta-D-ribosylamine <-> ADP + N1-(5-Phospho-D-ribosyl)glycinamide + Phosphate | system | - | - | -
r184: homocitrate_synthase | Acetyl-CoA + 2-Oxoglutarate + H2O <-> CoA + 2-Hydroxybutane-1,2,4-tricarboxylate | system | - | - | -
r198: isocitrate dehydrogenase NADP | 2-Oxoglutarate + CO2 + NADPH <-> Isocitrate + NADP+ | system | - | - | -
r188: histidinol_phosphatase | H2O + L-Histidinol phosphate <-> L-Histidinol + Phosphate | system | - | - | -
r187: histidinol_dehydrogenase | H2O + L-Histidinol + 2 NAD+ <-> L-Histidine + 2 NADH | system | - | - | -
r189: Histidyl tRNA synthetase | ATP + L-Histidine + tRNA(His) <-> AMP + L-Histidyl-tRNA(His) + Diphosphate | system | - | - | -
r49: aspartate 1 decarboxylase | L-Aspartate <-> beta-Alanine + CO2 | system | - | - | -
r274: pantothenate_synthase | beta-Alanine + ATP + (R)-Pantoate <-> AMP + (R)-Pantothenate + Diphosphate | system | - | - | -
r285: pantothenate_kinase | ATP + (R)-Pantothenate <-> D-4'-Phosphopantothenate + ADP | system | - | - | -
r51: aspartate kinase irreversible | L-Aspartate + ATP <-> 4-Phospho-L-aspartate + ADP | system | - | - | -
r46: aspartate semialdehyde dehydrogenase irreversible | 4-Phospho-L-aspartate + NADPH <-> L-Aspartate 4-semialdehyde + NADP+ + Phosphate | system | - | - | -
r115: 6 deoxy 5 ketomannitol 1 phosphate L aspartate semialdehyde ligase | L-Aspartate 4-semialdehyde + 6-deoxy-5-ketomannitol 1-phosphate <-> 3,7-dideoxy-D-threo-hepto-2-amino-6-ulosonate + Glyceraldehyde 3-phosphate | system | - | - | -
r119: 3 7 dideoxy D threo hepto 2 6 diulosonate synthase | 3,7-dideoxy-D-threo-hepto-2-amino-6-ulosonate + H2O + NAD+ <-> 3,7-dideoxy-D-threo-hepto-2,6-diulosonate + NADH + Ammonium | system | - | - | -
r113: 3 dehydroquinate synthase | 3,7-dideoxy-D-threo-hepto-2,6-diulosonate <-> 3-Dehydroquinate | system | - | - | -
r112: 3 dehydroquinate dehydratase | 3-Dehydroquinate <-> 3-Dehydroshikimate + H2O | system | - | - | -
r331: 3 Dehydroshikimate hydro lyase | 3,4-Dihydroxybenzoate + H2O <-> 3-Dehydroshikimate | system | - | - | -
r374: shikimate_dehydrogenase | 3-Dehydroshikimate + NADPH <-> NADP+ + Shikimate | system | - | - | -
r375: shikimate_kinase | ATP + Shikimate <-> ADP + Shikimate 5-phosphate | system | - | - | -
r306: 3 phosphoshikimate 1 carboxyvinyltransferase | 5-O-(1-Carboxyvinyl)-3-phosphoshikimate + Phosphate <-> Phosphoenolpyruvate + Shikimate 5-phosphate | system | - | - | -
r398: tryptophan synthase indoleglycerol phosphate | C'-(3-Indolyl)-glycerol 3-phosphate + L-Serine <-> Glyceraldehyde 3-phosphate + H2O + L-Tryptophan | system | - | - | -
r400: tryptophan synthase indoleglycerol phosphate | C'-(3-Indolyl)-glycerol 3-phosphate <-> Glyceraldehyde 3-phosphate + Indole | system | - | - | -
r399: tryptophan synthase indole | Indole + L-Serine <-> H2O + L-Tryptophan | system | - | - | -
r402: Tryptophanyl tRNA synthetase | ATP + tRNA(Trp) + L-Tryptophan <-> AMP + Diphosphate + L-Tryptophanyl-tRNA(Trp) | system | - | - | -
r195: homoserine dehydrogenase NADPH | L-Aspartate 4-semialdehyde + NADPH <-> L-Homoserine + NADP+ | system | - | - | -
r196: homoserine O trans acetylase | Acetyl-CoA + L-Homoserine <-> O-Acetyl-L-homoserine + CoA | system | - | - | -
r53: Aspartyl tRNA synthetase | L-Aspartate + ATP + tRNA(Asp) <-> AMP + L-Aspartyl-tRNA(Asp) + Diphosphate | system | - | - | -
r299: phosphoribosylaminoimidazolesuccinocarboxamide_synthase | 5-amino-1-(5-phospho-D-ribosyl)imidazole-4-carboxylate + L-Aspartate + ATP <-> (S)-2-[5-Amino-1-(5-phospho-D-ribosyl)imidazole-4-carboxamido]succinate + ADP + Phosphate | system | - | - | -
r358: riboflavin_synthase | 4-(1-D-Ribitylamino)-5-aminouracil + 3,4-dihydroxy-2-butanone 4-phosphate <-> 6,7-Dimethyl-8-(1-D-ribityl)lumazine + 2 H2O + Phosphate | system | - | - | -
r16: adenylate_cyclase | ATP <-> cAMP + Diphosphate | system | - | - | -
r313: denosine 3 5 phosphate 5 nucleotidohydrolase | AMP <-> cAMP + H2O | system | - | - | -
r41: aminopropanol_phosphorylase | 1-Aminopropan-2-ol + ATP <-> ADP + D-1-Aminopropan-2-ol O-phosphate | system | - | - | -
r386: threonine phosphate decarboxylase | L-Threonine O-3-phosphate <-> D-1-Aminopropan-2-ol O-phosphate + CO2 | system | - | - | -
r42: arginine_decarboxylase | L-Arginine <-> Agmatine + CO2 | system | - | - | -
r23: agmatinase | Agmatine + H2O <-> Putrescine + Urea | system | - | - | -
r45: Arginyl tRNA synthetase | L-Arginine + ATP + tRNA(Arg) <-> AMP + L-Arginyl-tRNA(Arg) + Diphosphate | system | - | - | -
r54: archaetidylglycerol_hydrogenase | 2,3-di-O-geranyl-sn-glycerol-1-phospho-3'-sn-glycerol + 8 NADPH <-> 2,3-di-O-phytanyl-sn-glycerol-1-phospho-3'-sn-glycerol + 8 NADP+ | system | - | - | -
r56: ATP_phosphoribosyltransferase | ATP + 5-Phospho-alpha-D-ribose 1-diphosphate <-> Diphosphate + 1-(5-Phosphoribosyl)-ATP | system | - | - | -
r57: H exporting ATPase | ATP + H2O <-> ADP + Phosphate | system | - | - | -
r58: ATP synthase four protons for one ATP | ADP + Phosphate <-> ATP + H2O | system | - | - | -
r59: atrazine_chlorohydrolase | Atrazine + H2O <-> Chloride + Hydroxyatrazine | system | - | - | -
r61: biotin [acetyl CoA carboxylase] ligase | ATP + Biotin <-> Biotinyl-5'-AMP + Diphosphate | system | - | - | -
r62: beta ribofuranosylaminobenzene 5 phosphate synthase | 4-Aminobenzoate + 5-Phospho-alpha-D-ribose 1-diphosphate <-> 4-(B-D-ribofuranosyl)aminobenzene 5'-phosphate + CO2 + Diphosphate | system | - | - | -
r71: CDP digeranyl sn glycero myo inositol 3 phosphatidyltransferase | CDP-2,3-digeranylgeranyl-sn-glycerol + myo-Inositol <-> CMP + 2,3-di-O-geranyl-sn-glycero-1-phospho-myo-inositol | system | - | - | -
r55: archaetidylinositol_hydrogenase | 2,3-di-O-geranyl-sn-glycero-1-phospho-myo-inositol + 8 NADPH <-> 2,3-O-phytanyl-sn-glycero-1-phospho-myo-inositol + 8 NADP+ | system | - | - | -
r22: archaeatidylinositol N acetylglucosaminyltransferase | 2,3-O-phytanyl-sn-glycero-1-phospho-myo-inositol + UDP-N-acetyl-D-glucosamine <-> N-Acetyl-D-glucosaminyl archaetidylinositol + UDP | system | - | - | -
r72: CDP digeranyl sn glycero myo inositol 3 phosphatidyltransferase 3 hydroxy | CDP2O(3'-hydroxy)geranyl-3-O-geranyl-sn-glycerol + myo-Inositol <-> 2-O-(3'hydroxy)geranyl-3-O-geranyl-sn-glycero-1-phospho-myo-inositol + CMP | system | - | - | -
r182: hydroxyarchaetidylinositol_hydrogenase | 2-O-(3'hydroxy)geranyl-3-O-geranyl-sn-glycero-1-phospho-myo-inositol + 7 NADPH <-> 2-O-(3'-hydroxyl)phytanyl-3-O-phytanyl-sn-glycero-1-phospho-myo-inositol + 7 NADP+ | system | - | - | -
r75: cis homo 2aconitate hydrolase | cis-(homo)2aconitate + H2O <-> (-)threo-iso(homo)2citrate | system | - | - | -
r390: threo iso homo 2citrate dehydrogenase | NAD+ + (-)threo-iso(homo)2citrate <-> CO2 + NADH + 2-oxoheptanedioic acid | system | - | - | -
r33: alpha ketopimelate CoA ligase | Acetyl-CoA + H2O + 2-oxoheptanedioic acid <-> (R)-(homo)3citrate + CoA | system | - | - | -
r362: R homo 3citrate dehydratase | H2O + cis-(homo)3aconitate <-> (R)-(homo)3citrate | system | - | - | -
r76: cis homo 3aconitate hydrolase | H2O + cis-(homo)3aconitate <-> (-)threo-iso(homo)3citrate | system | - | - | -
r391: threo iso homo 3citrate dehydrogenase | NAD+ + (-)threo-iso(homo)3citrate <-> 2-oxooctanedioic acid + CO2 + NADH | system | - | - | -
r77: cis homoaconitate hydrolase | H2O + cis-homoaconitate <-> threo-isohomocitrate | system | - | - | -
r392: threo isohomocitrate dehydrogenase | threo-isohomocitrate + NAD+ <-> CO2 + NADH + 2-oxohexanedioic acid | system | - | - | -
r31: alpha ketoadipate CoA ligase | Acetyl-CoA + H2O + 2-oxohexanedioic acid <-> (R)-(homo)2citrate + CoA | system | - | - | -
r361: R homo 2citrate dehydratase | cis-(homo)2aconitate + H2O <-> (R)-(homo)2citrate | system | - | - | -
r79: chorismate_synthase | 5-O-(1-Carboxyvinyl)-3-phosphoshikimate <-> chorismate + Phosphate | system | - | - | -
r78: chorismate_mutase | chorismate <-> Prephenate | system | - | - | -
r89: Cytosine_deaminase | Cytosine + H2O <-> Ammonium + Uracil | system | - | - | -
r417: yUMP_synthetase | H2O + Pseudouridine 5'-phosphate <-> alpha-D-Ribose 5-phosphate + Uracil | system | - | - | -
r305: phosphoribosylpyrophosphate_synthetase | AMP + 5-Phospho-alpha-D-ribose 1-diphosphate <-> ATP + alpha-D-Ribose 5-phosphate | system | - | - | -
r326: DP ribose ribophosphohydrolase | ADP-ribose + H2O <-> AMP + alpha-D-Ribose 5-phosphate | system | - | - | -
r360: ribokinase | ATP + D-Ribose <-> ADP + alpha-D-Ribose 5-phosphate | system | - | - | -
r101: diaminopimelate_decarboxylase | meso-2,6-Diaminoheptanedioate <-> CO2 + L-Lysine | system | - | - | -
r222: Lysyl tRNA synthetase | ATP + L-Lysine + tRNA(Lys) <-> AMP + L-Lysine-tRNA (Lys) + Diphosphate | system | - | - | -
r102: 3 4 Dihydroxy 2 butanone 4 phosphate synthase | D-Ribulose 5-phosphate <-> 3,4-dihydroxy-2-butanone 4-phosphate + Formate | system | - | - | -
r179: glutathione_oxidoreductase | GTP + 2 H2O <-> triaminopyrimidine triphosphate + Formate | system | - | - | -
r320: GTP 7 8 8 9 dihydrolase | 2-Amino-4-hydroxy-6-(erythro-1,2,3-trihydroxypropyl)dihydropteridine triphosphate + Formate <-> GTP + H2O | system | - | - | -
r117: dimethylallyltranstransferase 3 hydroxy | Isopentenyl diphosphate + methyl-3-hydroxyl diphosphate <-> 3-hydroxy-geranyl diphsophate + Diphosphate | system | - | - | -
r177: geranyltranstransferase 3 hydroxy | 3-hydroxy-geranyl diphsophate + Isopentenyl diphosphate <-> 3-hydroxy-farnesyl diphosphate + Diphosphate | system | - | - | -
r139: farnesyltranstransferase 3 hyroxy | 3-hydroxy-farnesyl diphosphate + Isopentenyl diphosphate <-> 3-hydroxy-geranylgeranyl diphosphate + Diphosphate | system | - | - | -
r121: 2 5 diamino 6 ribosylamino 4 3H pyrimidinone 5 phosphate reductase | 2,5-Diamino-6-hydroxy-4-(5'-phosphoribosylamino)-pyrimidine + NADH <-> 2,5-diamino-6-ribitylamino-4(3H)-pyrimidinone 5'-phosphate + NAD+ | system | - | - | -
r122: 2 5 diamino 6 ribosylamino 4 3H pyrimidinone 5 phosphate reductase nadph | 2,5-Diamino-6-hydroxy-4-(5'-phosphoribosylamino)-pyrimidine + NADPH <-> 2,5-diamino-6-ribitylamino-4(3H)-pyrimidinone 5'-phosphate + NADP+ | system | - | - | -
r123: 2 5 diamino 6 ribitylamino 4 3H pyrimidinone 5 phosphate deaminase | 2,5-diamino-6-ribitylamino-4(3H)-pyrimidinone 5'-phosphate + H2O <-> 5-Amino-6-(5'-phosphoribitylamino)uracil + Ammonium | system | - | - | -
r132: D Fructose 1 phosphate D glyceraldehyde 3 phosphate lyase | D-Fructose 1-phosphate <-> Dihydroxyacetone phosphate + D-Glyceraldehyde | system | - | - | -
r142: glycerol 1 phosphate dehydrogenase NAD | Dihydroxyacetone phosphate + NADH <-> Glycerol 1-phosphate + NAD+ | system | - | - | -
r311: quinolinate_synthase | Dihydroxyacetone phosphate + Iminoaspartate <-> 2 H2O + Phosphate + Quinolinate | system | - | - | -
r325: TP glycerone phosphotransferase | ADP + Dihydroxyacetone phosphate <-> ATP + Dihydroxyacetone | system | - | - | -
r141: glucosamine 1 phosphate N acetyltransferase | Acetyl-CoA + D-Glucosamine 1-phosphate <-> N-Acetyl-D-glucosamine 1-phosphate + CoA | system | - | - | -
r406: UDP N acetylglucosamine diphosphorylase | N-Acetyl-D-glucosamine 1-phosphate + UTP <-> Diphosphate + UDP-N-acetyl-D-glucosamine | system | - | - | -
r143: glucose 1 phosphate thymidylyltransferase | dTTP + D-Glucose 1-phosphate <-> dTDPglucose + Diphosphate | system | - | - | -
r384: dTDPglucose 4 6 dehydratase | dTDPglucose <-> dTDP-4-dehydro-6-deoxy-D-glucose + H2O | system | - | - | -
r382: dTDP 4 dehydrorhamnose 3 5 epimerase | dTDP-4-dehydro-6-deoxy-D-glucose <-> dTDP-4-dehydro-6-deoxy-L-mannose | system | - | - | -
r383: dTDP 4 dehydrorhamnose reductase | dTDP-4-dehydro-6-deoxy-L-mannose + NADPH <-> dTDP-L-rhamnose + NADP+ | system | - | - | -
r146: UTP glucose 1 phosphate uridylyltransferase irreversible | D-Glucose 1-phosphate + UTP <-> Diphosphate + UDPglucose | system | - | - | -
r147: glycogen synthase (UDPGlc) | UDPglucose <-> UDP + Glycogen | system | - | - | -
r407: UDPglucose 4 epimerase | UDPgalactose <-> UDPglucose | system | - | - | -
r408: UDPglucose 6 dehydrogenase | H2O + 2 NAD+ + UDPglucose <-> 2 NADH + UDP-D-glucuronate | system | - | - | -
r172: Glycine betaine transport via ABC system | ATP + Glycine_betaine + H2O <-> ADP + Glycine betaine + Phosphate | system | - | - | -
r178: glutathione_oxidoreductase | Oxidized glutathione + NADPH <-> 2 Reduced glutathione + NADP+ | system | - | - | -
r186: hydroxyethylthiazole_kinase | 4-Methyl-5-(2-hydroxyethyl)-thiazole + ATP <-> 4-Methyl-5-(2-phosphoethyl)-thiazole + ADP | system | - | - | -
r389: thiazole phosphate synthesis | ATP + L-Cysteine + 1-deoxy-D-xylulose 5-phosphate + L-Tyrosine <-> 4-Hydroxy-benzyl alcohol + 4-Methyl-5-(2-phosphoethyl)-thiazole + L-Alanine + AMP + CO2 + H2O + Diphosphate | system | - | - | -
r35: Alanyl tRNA synthetase | L-Alanine + ATP + tRNA(Ala) <-> L-Alanyl-tRNA(Ala) + AMP + Diphosphate | system | - | - | -
r356: L cysteine [ThiI] sulfurtransferase | [Enzyme]-S-sulfanylcysteine + L-Alanine <-> [Enzyme]-cysteine + L-Cysteine | system | - | - | -
r97: Cysteinyl tRNA synthetase | ATP + L-Cysteine + tRNA(Cys) <-> AMP + L-Cysteinyl-tRNA(Cys) + Diphosphate | system | - | - | -
r193: Hydroxymethylglutaryl CoA synthase ir | Acetoacetyl-CoA + Acetyl-CoA + H2O <-> CoA + Hydroxymethylglutaryl-CoA | system | - | - | -
r192: Hydroxymethylglutaryl CoA reductase ir | Hydroxymethylglutaryl-CoA + 2 NADPH <-> CoA + (R)-Mevalonate + 2 NADP+ | system | - | - | -
r230: mevalonate kinase atp | ATP + (R)-Mevalonate <-> (R)-5-Phosphomevalonate + ADP | system | - | - | -
r201: indole 3 glycerol phosphate synthase | 1-(2-Carboxyphenylamino)-1-deoxy-D-ribulose 5-phosphate <-> C'-(3-Indolyl)-glycerol 3-phosphate + CO2 + H2O | system | - | - | -
r203: Isoleucyl tRNA synthetase | ATP + L-Isoleucine + tRNA(Ile) <-> AMP + L-Isoleucyl-tRNA(Ile) + Diphosphate | system | - | - | -
r204: inositol 2 dehydrogenase | myo-Inositol + NAD+ <-> 2-Inosose + NADH | system | - | - | -
r210: 3 isopropylmalate dehydrogenase | 3-Carboxy-2-hydroxy-4-methylpentanoate + NAD+ <-> 3-Carboxy-4-methyl-2-oxopentanoate + NADH | system | - | - | -
r219: Leucyl tRNA synthetase | ATP + L-Leucine + tRNA(Leu) <-> AMP + L-Leucyl-tRNA(Leu) + Diphosphate | system | - | - | -
r221: LPPG_synthetase | 2-phospho-L-lactate + GTP <-> lactyl-(2)-diphospho-(5')-guanosine + Diphosphate | system | - | - | -
r223: mannose 1 phosphate guanylyltransferase GDP reversible | GDP + D-Mannose 1-phosphate <-> GDP-D-mannose + Phosphate | system | - | - | -
r324: GDPmannose dolichyl phosphate O beta D mannosyltransferase | Dolichyl phosphate + GDP-D-mannose <-> Dolichyl phosphate D-mannose + GDP | system | - | - | -
r229: Methionyl tRNA synthetase | ATP + L-Methionine + tRNA(Met) <-> AMP + L-Methionyl-tRNA (Met) + Diphosphate | system | - | - | -
r233: myo Inositol 1 phosphate synthase | D-Glucose 6-phosphate <-> 1D-myo-Inositol 1-phosphate | system | - | - | -
r234: Mg protoporphyrin IX magnesium lyase | ADP + Magnesium protoporphyrin + Phosphate <-> ATP + H2O + Protoporphyrin | system | - | - | -
r235: 5 methylthioadenosine phosphorylase | 5-Methylthioadenosine + Phosphate <-> 5-Methylthio-5-deoxy-D-ribose 1-phosphate + Adenine | system | - | - | -
r15: adenine_deaminase | Adenine + H2O <-> Hypoxanthine + Ammonium | system | - | - | -
r18: adenine_phosphoribosyltransferase | Adenine + 5-Phospho-alpha-D-ribose 1-diphosphate <-> AMP + Diphosphate | system | - | - | -
r238b: H+-transporting two-sector ATPase; | ADP + Phosphate <-> ATP + H2O | system | - | - | -
r239: NAD_kinase | ATP + NAD+ <-> ADP + NADP+ | system | - | - | -
r243: nucleoside diphosphate kinase ATP GDP | ADP + GTP <-> ATP + GDP | system | - | - | -
r244: nucleoside diphosphate kinase ATP UDP | ADP + UTP <-> ATP + UDP | system | - | - | -
r246: nucleoside diphosphate kinase ATP dTDP | ADP + dTTP <-> ATP + dTDP | system | - | - | -
r264: nucleoside triphosphatase dTTP | dTTP + H2O <-> dTDP + Phosphate | system | - | - | -
r251: nucleoside diphosphate kinase ATP IDP | ADP + ITP <-> ATP + IDP | system | - | - | -
r253: nicotinamide nucleotide adenylyltransferase | ATP + NMN <-> NAD+ + Diphosphate | system | - | - | -
r254: Nicotinate nucleotide 5 hydroxybenzimidazole phosphoribosyltransferase | 5-hydroxybenzimidazole + Nicotinate D-ribonucleotide <-> N1-(5-Phospho-alpha-D-ribosyl)-5-hydroxybenzimidazole + Nicotinate | system | - | - | -
r368: alpha ribazole 5 phosphate phosphatase | N1-(5-Phospho-alpha-D-ribosyl)-5-hydroxybenzimidazole + H2O <-> Phosphate + N1-(alpha-D-ribosyl)-5-hydroxybenzimidazole | system | - | - | -
r255: nicotinate nucleotide adenylyltransferase | ATP + Nicotinate D-ribonucleotide <-> Deamino-NAD+ + Diphosphate | system | - | - | -
r240: NAD synthase nh3 | ATP + Deamino-NAD+ + Ammonium <-> AMP + NAD+ + Diphosphate | system | - | - | -
r258: nucleoside triphosphatase GTP | GTP + H2O <-> GDP + Phosphate | system | - | - | -
r262: nucleoside triphosphatase UTP | H2O + UTP <-> Phosphate + UDP | system | - | - | -
r270: orotate_phosphoribosyltransferase | Orotate + 5-Phospho-alpha-D-ribose 1-diphosphate <-> Orotidine 5'-phosphate + Diphosphate | system | - | - | -
r266: orotidine 5 phosphate decarboxylase | Orotidine 5'-phosphate <-> CO2 + UMP | system | - | - | -
r349: UDP 2 3 bis 3 hydroxytetradecanoyl glucosamine diphosphatase | 2,3-Bis(3-hydroxytetradecanoyl)-beta-D-glucosaminyl 1-phosphate + UMP <-> UDP-2,3-bis(3-hydroxytetradecanoyl)glucosamine + H2O | system | - | - | -
r409: UMP_kinase | ADP + UDP <-> ATP + UMP | system | - | - | -
r412: uridylate kinase UMP | ATP + UMP <-> ADP + UDP | system | - | - | -
r271: phenylacetate CoA ligase | ATP + CoA + Phenylacetic acid <-> AMP + Phenylacetyl-CoA + Diphosphate | system | - | - | -
r273: phenylacetate CoA ligase indoleacetate | ATP + CoA + Indole-3-acetate <-> AMP + S-2-(indol-3-yl)acetyl-CoA + Diphosphate | system | - | - | -
r281: Phenylalanyl tRNA synthetase | ATP + L-Phenylalanine + tRNA(Phe) <-> AMP + L-Phenylalanyl-tRNA(Phe) + Diphosphate | system | - | - | -
r283: phosphomannomutase | D-Mannose 1-phosphate <-> D-Mannose 6-phosphate | system | - | - | -
r288: inorganic_diphosphatase | H2O + Diphosphate <-> 2 Phosphate | system | - | - | -
r291: polyphosphate_kinase | ATP + Diphosphate <-> ADP + Inorganic triphosphate | system | - | - | -
r298: phosphoribosyl AMP cyclohydrolase | H2O + 1-(5-Phosphoribosyl)-AMP <-> 1-(5-Phosphoribosyl)-5-[(5-phosphoribosylamino)methylideneamino]imidazole-4-carboxamide | system | - | - | -
r301: 1 5 phosphoribosyl 5 [ 5 phosphoribosylamino methylideneamino imidazole 4 carboxamide isomerase irreversible | 1-(5-Phosphoribosyl)-5-[(5-phosphoribosylamino)methylideneamino]imidazole-4-carboxamide <-> 5-[(5-phospho-1-deoxyribulos-1-ylamino)methylideneamino]-1-(5-phosphoribosyl)imidazole-4-carboxamide | system | - | - | -
r307: 2 phosphosulfolactate phosphatase | H2O + L-sulfolactyl phosphate <-> Phosphate + L-sulfolactate | system | - | - | -
r376: L sulfolactate dehydrogenase NAD | 3-Sulfopyruvate + NADH <-> NAD+ + L-sulfolactate | system | - | - | -
r309: phosphoserine phosphatase L serine | H2O + O-Phospho-L-serine <-> Phosphate + L-Serine | system | - | - | -
r69: CDP 2 3 di O geranylgeranyl sn glyceroserine O archaetidyltransferase | CDP-2,3-digeranylgeranyl-sn-glycerol + L-Serine <-> CMP + 2,3-di-O-geranylgeranyl-sn-glyceroserine | system | - | - | -
r60: archaetidylserine_hydrogenase | 2,3-di-O-geranylgeranyl-sn-glyceroserine + 8 NADPH <-> 2,3-O-phytanyl-sn-glycero-1-phosphoserine + 8 NADP+ | system | - | - | -
r70: CDP 2 O 3 hydroxy geranyl 3 O geranyl sn glyceroserine O archaetidyltransferase | CDP2O(3'-hydroxy)geranyl-3-O-geranyl-sn-glycerol + L-Serine <-> 2-O-(3'-hydroxy)geranyl-3-O-geranyl-sn-glyceroserine + CMP | system | - | - | -
r183: hydroxyarchaetidylserine_hydrogenase | 2-O-(3'-hydroxy)geranyl-3-O-geranyl-sn-glyceroserine + 7 NADPH <-> 2-O-(3'-hydroxy)phytanyl-3-O-phytanyl-sn-glycero-l-phosphoserine + 7 NADP+ | system | - | - | -
r159: glycine_hydroxymethyltransferase | L-Serine + 5,6,7,8-Tetrahydrofolate <-> Glycine + H2O + 5,10-Methylenetetrahydrofolate | system | - | - | -
r173: Glycyl tRNA synthetase | ATP + Glycine + tRNA(Gly) <-> AMP + Glycyl-tRNA(Gly) + Diphosphate | system | - | - | -
r370: Seryl tRNA synthetase | ATP + L-Serine + tRNA(Ser) <-> AMP + Diphosphate + L-Seryl-tRNA(Ser) | system | - | - | -
r317: Deoxyribonucleotide n Deoxyribonucleotide m ligase AMP forming | C00039 + AMP + m + Diphosphate <-> C00039_m + C00039_n + ATP | system | - | - | -
r318: Long chain carboxylate CoA ligase AMP forming | Acyl-CoA + AMP + Diphosphate <-> Long-chain carboxylate + ATP + CoA | system | - | - | -
r322: UTP alpha D hexose 1 phosphate uridylyltransferase | H2O + 2 NAD+ + UDPgalactose <-> UDP-D-galacturonate + 2 NADH | system | - | - | -
r328: IMP NAD oxidoreductase | H2O + IMP + NAD+ <-> NADH + Xanthosine 5'-phosphate | system | - | - | -
r333: D Gluconate NAD 5 oxidoreductase | 5-Dehydro-D-gluconate + NADH <-> D-Gluconate + NAD+ | system | - | - | -
r335: L lyxose aldose ketose isomerase | L-Lyxose <-> L-Xylulose | system | - | - | -
r336: UDP N acetylmuramoyl L alanine D glutamate ligase ADP forming | UDP-N-acetylmuramoyl-L-alanyl-D-glutamate + ADP + Phosphate <-> D-Glutamate + UDP-N-acetylmuramoyl-L-alanine + ATP | system | - | - | -
r338: cetyl CoA chloramphenicol O3 acetyltransferase | Chloramphenicol + Acetyl-CoA <-> Chloramphenicol 3-acetate + CoA | system | - | - | -
r339: DP D ribosyl [dinitrogen reductase] ADPribosylhydrolase | ADP-D-ribose + [Dinitrogen reductase] <-> ADP-D-ribosyl-[dinitrogen reductase] + H2O | system | - | - | -
r344: minoacyl tRNA aminoacylhydrolase | N-Substituted aminoacyl-tRNA + H2O <-> N-Substituted amino acid + tRNA | system | - | - | -
r345: Peptidylproline cis trans isomerase | Peptidylproline (omega=0) <-> Peptidylproline (omega=180) | system | - | - | -
r346: DNA 6 O methylguanine protein L cysteine S methyltransferase | Protein L-cysteine + DNA containing 6-O-methylguanine <-> Protein S-methyl-L-cysteine + DNA containing guanine | system | - | - | -
r350: Spermidine eIF5A lysine 4 aminobutyltransferase | 1,3-Diaminopropane + [eIF5A-precursor]-deoxyhypusine <-> Spermidine + [eIF5A-precursor]-lysine | system | - | - | -
r354: TP tRNA adenylyltransferase | ATP <-> Diphosphate | system | - | - | -
r355: tRNA phosphate nucleotidyltransferase | NDP <-> Phosphate | system | - | - | -
r357: malonyl CoA isoflavone 7 O beta D glucoside 6 O malonyltransferase | 3-Hydroxyanthranilate <-> o-Hydroxylaminobenzoate | system | - | - | -
r377: sulfopyruvate_decarboxylase | 3-Sulfopyruvate <-> 2-sulfoacetaldehyde + CO2 | system | - | - | -
r405: tyrosyl tRNA synthetase | ATP + tRNA(Tyr) + L-Tyrosine <-> AMP + Diphosphate + L-Tyrosyl-tRNA(Tyr) | system | - | - | -
r415: Valyl tRNA synthetase | ATP + tRNA(Val) + L-Valine <-> AMP + Diphosphate + L-Valyl-tRNA(Val) | system | - | - | -
R05707: reduced-riboflavin:NADP+ oxidoreductase | 2 NADH + FAD <-> 2 NAD+ + FADH2 | system | 1.5.1.30 | - | -